Bacteroides sp. 2_2_4 (cgj-tang/MAMBO_MCMC_run): Purine and Pyrimidine Biosynthesis
Organism: Bacteroides sp.
22 reactions and 28 genes.
The model file names no subsystems; reactions are grouped by the subsystem or pathway that their identifiers have in BiGG, VMH, KEGG or MetaCyc, so a group may be only a fragment of its pathway.

- L-aspartate(1-) + GTP + IMP -> N6-(1,2-Dicarboxyethyl)-AMP + GDP + 2 H+ + phosphate in the cytosol. adenylosuccinate synthase (EC 6.3.4.4), encoded by 469590.5.peg.318 [g68].
- N6-(1,2-Dicarboxyethyl)-AMP <-> AMP + Fumarate in the cytosol. adenylsuccinate lyase (EC 4.3.2.2), encoded by 469590.5.peg.3970 [g67].
- (S)-2-[5-Amino-1-(5-phospho-D-ribosyl)imidazole-4-carboxamido]succinate <-> 5-Amino-1-(5-Phospho-D-ribosyl)imidazole-4-carboxamide + Fumarate in the cytosol. adenylosuccinate lyase (EC 4.3.2.2), encoded by 469590.5.peg.3970 [g67].
- 10-Formyltetrahydrofolate + 5-Amino-1-(5-Phospho-D-ribosyl)imidazole-4-carboxamide <-> 5-Formamido-1-(5-phospho-D-ribosyl)imidazole-4-carboxamide + 5,6,7,8-Tetrahydrofolate in the cytosol. phosphoribosylaminoimidazolecarboxamide formyltransferase (EC 2.1.2.3), encoded by 469590.5.peg.3378 [g94] or 469590.5.peg.3747 [g95].
- H2O + IMP <-> 5-Formamido-1-(5-phospho-D-ribosyl)imidazole-4-carboxamide in the cytosol. IMP cyclohydrolase (EC 3.5.4.10), encoded by 469590.5.peg.3378 [g94].
- (S)-dihydroorotate + Fumarate -> Orotate + Succinate in the cytosol. Fumarate dependent DHORD (EC 1.3.98.1), no gene assigned.
- L-aspartate(1-) + Carbamoyl phosphate -> N-Carbamoyl-L-aspartate + H+ + phosphate in the cytosol. aspartate carbamoyltransferase (EC 2.1.3.2), encoded by 469590.5.peg.4649 [g141].
- (S)-dihydroorotate + H2O <-> N-Carbamoyl-L-aspartate + H+ in the cytosol. dihydroorotase (EC 3.5.2.3), encoded by 469590.5.peg.952 [g250].
- ATP + L-glutamine + H2O + UTP -> ADP + CTP + L-glutamate(1-) + 2 H+ + phosphate in the cytosol. CTP synthase (glutamine) (EC 6.3.4.2), encoded by 469590.5.peg.3841 [g213].
- (S)-dihydroorotate + Ubiquinone-8 -> Orotate + Ubiquinol-8 in the cytosol. dihydoorotic acid dehydrogenase (quinone8) (EC 1.3.5.2), encoded by 0000000.0.peg.5641 [g246] and 0000000.0.peg.5642 [g247].
- (S)-dihydroorotate + Menaquinone 8 -> Menaquinol 8 + Orotate in the cytosol. dihydroorotic acid (menaquinone-8) (EC 1.3.5.2), encoded by 469590.5.peg.5641 [g248] and 469590.5.peg.5642 [g249].
- (S)-dihydroorotate + O2 -> Hydrogen peroxide + Orotate in the cytosol. (S)-Dihydroorotateoxygen oxidoreductase (EC 1.3.3.1), encoded by 0000000.0.peg.5641 [g246] and 0000000.0.peg.5642 [g247].
- ATP + Formate + N1-(5-Phospho-D-ribosyl)glycinamide -> ADP + N2-Formyl-N1-(5-phospho-D-ribosyl)glycinamide + H+ + phosphate in the cytosol. GAR transformylase-T (EC 2.1.2.-), encoded by 0000000.0.peg.5057 [g349].
- ATP + N2-Formyl-N1-(5-phospho-D-ribosyl)glycinamide + L-glutamine + H2O -> ADP + 2-(Formamido)-N1-(5-phospho-D-ribosyl)acetamidine + L-glutamate(1-) + H+ + phosphate in the cytosol. phosphoribosylformylglycinamidine synthase (EC 1.1.1.21), encoded by 469590.5.peg.232 [g664].
- ATP + 2-(Formamido)-N1-(5-phospho-D-ribosyl)acetamidine -> ADP + 5-amino-1-(5-phospho-D-ribosyl)imidazole + 2 H+ + phosphate in the cytosol. phosphoribosylaminoimidazole synthase (EC 6.3.3.1), encoded by 469590.5.peg.1889 [g661].
- L-glutamine + H2O + 5-Phospho-alpha-D-ribose 1-diphosphate -> L-glutamate(1-) + Diphosphate + 5-Phospho-beta-D-ribosylamine in the cytosol. glutamine phosphoribosyldiphosphate amidotransferase (EC 2.4.2.14), encoded by 469590.5.peg.3785 [g372] or 469590.5.peg.700 [g373].
- H2O + IMP + NAD+ -> H+ + NADH + Xanthosine 5'-phosphate in the cytosol. IMP dehydrogenase (EC 1.1.1.205), encoded by 469590.5.peg.3953 [g435].
- ATP + L-glutamine + H2O + Xanthosine 5'-phosphate -> AMP + L-glutamate(1-) + GMP + 2 H+ + Diphosphate in the cytosol. GMP synthase (EC 6.3.5.2), encoded by 469590.5.peg.1780 [g380] or 469590.5.peg.1926 [g381] or 469590.5.peg.5144 [g382].
- dATP + GMP <-> dADP + GDP in the cytosol. guanylate kinase (GMPdATP) (EC 2.7.4.8), encoded by 0000000.0.peg.3331 [g235].
- H+ + Orotidine 5'-phosphate -> CO2 + UMP in the cytosol. orotidine-5'-phosphate decarboxylase (EC 4.1.1.23), encoded by 469590.5.peg.1887 [g588].
- 5-amino-1-(5-phospho-D-ribosyl)imidazole-4-carboxylate + L-aspartate(1-) + ATP -> (S)-2-[5-Amino-1-(5-phospho-D-ribosyl)imidazole-4-carboxamido]succinate + ADP + H+ + phosphate in the cytosol. phosphoribosylaminoimidazolesuccinocarboxamide synthase (EC 6.3.2.6), encoded by 469590.5.peg.1897 [g663].
- alpha-D-Ribose 5-phosphate + uracil <-> H2O + Pseudouridine 5-phosphate in the cytosol. yUMP synthetase (EC 4.2.1.70), encoded by (0000000.0.peg.1427 [g803] and 0000000.0.peg.1905 [g804]) or (0000000.0.peg.1734 [g805] and 0000000.0.peg.3472 [g806] and 0000000.0.peg.3902 [g807]).